Cyanoamino acid metabolism in Mycobacterium sp. (strain JDM601)
Subsystem of Path2Models BMID000000140594, a genome-scale metabolic model of Mycobacterium sp. (strain JDM601). It holds 3 reactions and 8 genes.
The model assigns no subsystems; reactions are grouped by the KEGG pathway of their KEGG reaction, so a group may be only a fragment of its pathway. Arrows are two-way because the pipeline did not curate directions.

reaction | equation | compartment | EC | gene rule | PMID
MNXR2619_i: 5,10-Methylenetetrahydrofolate:glycine hydroxymethyltransferase | (6R)-5,10-methylenetetrahydrofolate + H2O + glycine <-> L-serine + (6S)-5,6,7,8-tetrahydrofolate | intracellular | 2.1.2.1 | JDM601_1039 or JDM601_1692 or MetaCyc_GHLX_1056_MONOMER | -
MNXR842_i: L-Asparagine amidohydrolase | NH4(+) + L-aspartate(1-) <-> L-asparagine zwitterion + H2O | intracellular | 3.5.1.1, 3.5.1.38, 3.5.5.4 | JDM601_2186 or JDM601_1701 or JDM601_3640 or MetaCyc_GHLX_2222_MONOMER | -
MNXR844_i: L-aspartate:ammonia ligase (AMP-forming) | H(+) + diphosphate(3-) + AMP + L-asparagine zwitterion <-> NH4(+) + ATP + L-aspartate(1-) | intracellular | 6.3.1.1, 6.3.5.4 | JDM601_1701 or JDM601_2186 or JDM601_3640 or MetaCyc_GHLX_1731_MONOMER | -